761_or_mb1_mdr_rdr_dp_mb2_lib_bz_fix (JorgeAEP/JorgeEspejel_MasterThesis): Secondary transporters
Organism: an organism or community that the file does not name
8 reactions and 3 genes.
The model file names no subsystems; reactions are grouped by the subsystem or pathway that their identifiers have in BiGG, VMH, KEGG or MetaCyc, so a group may be only a fragment of its pathway.

1. ABG4t2
   4-aminobenzoate-glutamate [extracellular space] + H+ [extracellular space] → 4-aminobenzoate-glutamate [cytosol] + H+ [cytosol]

2. CELBt2
   Cellobiose [extracellular space] + H+ [extracellular space] → Cellobiose [cytosol] + H+ [cytosol]
   Genes: CMKDEE_01740

3. Chorismate transport inout via proton symport
   Chorismate [extracellular space] + H+ [extracellular space] → Chorismate [cytosol] + H+ [cytosol]
   MetaNetX MNXR96710

4. GALt2_3
   Beta D-Galactose [extracellular space] + H+ [extracellular space] → Beta D-Galactose [cytosol] + H+ [cytosol]
   Genes: CMKDEE_01740

5. GLCAt2
   Alpha D-glucose [extracellular space] + H+ [extracellular space] → Alpha D-glucose [cytosol] + H+ [cytosol]
   Genes: CMKDEE_01740

6. MALt3r
   H+ [extracellular space] + L-Malate [cytosol] → H+ [cytosol] + L-Malate [extracellular space]
   Genes: CMKDEE_03412

7. NAt6
   H+ [extracellular space] + Sodium [extracellular space] → H+ [cytosol] + Sodium [cytosol]
   Genes: CMKDEE_04416

8. D sorbitol transport in via proton symport
   H+ [extracellular space] + D-Sorbitol [extracellular space] → H+ [cytosol] + D-Sorbitol [cytosol]
   Genes: CMKDEE_01740
   MetaNetX MNXR104291

Genes: CMKDEE_01740, CMKDEE_03412, CMKDEE_04416